Drug metabolism in Escherichia coli O104 H4 str 11 02281
Subsystem of AGORA2 Escherichia coli O104 H4 str 11 02281, a genome-scale metabolic model of Escherichia coli O104 H4 str 11 02281, version 2.01. It holds 185 reactions and 4 genes.

- 1-hydroxy S-ibuprofen-glucuronide + H2O → 1-hydroxy S-ibuprofen + D-glucuronate + H+ in the cytosol. 1-hydroxy S-ibuprofen beta-glucuronidase, encoded by 1240772.3.2411_56.peg.
- 1-OH-midazolam-glucuronide + H2O → 1-OH-midazolam + D-glucuronate in the cytosol. 1-OH-midazolam-glucuronide beta-glucuronidase, encoded by 1240772.3.2411_56.peg.
- 2-hydroxy-atorvastatin-acyl-glucuronide + H2O → 2-hydroxy-atorvastatin-acid / ortho-hydroxy-atorvastatin acid + D-glucuronate + H+ in the cytosol. 2-hydroxy-atorvastatin-acyl-glucuronide beta-glucuronidase, encoded by 1240772.3.2411_56.peg.
- 2-hydroxy-atorvastatin-lactone-glucuronide + H2O → 2-hydroxy-atorvastatin-lactone / ortho-hydroxy-atorvastatin lactone + D-glucuronate in the cytosol. 2-hydroxy-atorvastatin-lactone-glucuronide beta-glucuronidase, encoded by 1240772.3.2411_56.peg.
- 2-hydroxy S-ibuprofen-glucuronide + H2O → 2-hydroxy-S-ibuprofen + D-glucuronate + H+ in the cytosol. 2-hydroxy-S-ibuprofen beta-glucuronidase, encoded by 1240772.3.2411_56.peg.
- 2-Hydroxy Carbamazepine Glucuronide + H2O → 2-Hydroxycarbamazepine + D-glucuronate in the cytosol. 2-Hydroxy Carbamazepine Glucuronide beta-glucuronidase, encoded by 1240772.3.2411_56.peg.
- 2-Hydroxymetronidazole Glucuronide + H2O → 2-Hydroxymetronidazole + D-glucuronate in the cytosol. 2-Hydroxymetronidazole Glucuronide beta-glucuronidase, encoded by 1240772.3.2411_56.peg.
- 3-hydroxy S-ibuprofen-glucuronide + H2O → 3-hydroxy S-ibuprofen + D-glucuronate + H+ in the cytosol. 3-hydroxy S-ibuprofen beta-glucuronidase, encoded by 1240772.3.2411_56.peg.
- 3-Hydroxy Carbamazepine Glucuronide + H2O → 3-Hydroxycarbamazepine + D-glucuronate in the cytosol. 3-Hydroxy Carbamazepine Glucuronide beta-glucuronidase, encoded by 1240772.3.2411_56.peg.
- 3-Hydroxydesloratadine Glucuronide + H2O → 3-Hydroxydesloratadine + D-glucuronate in the cytosol. 3-Hydroxydesloratadine Glucuronide beta-glucuronidase, encoded by 1240772.3.2411_56.peg.
- 3-Hydroxy N-Desethylamiodarone Glucuronide (3-Hydroxy_MDEA_Glc) (M15) + H2O → 3-Hydroxy N-Desethylamiodarone (3-Hydroxy_MDEA) (M8) + D-glucuronate in the cytosol. 3-Hydroxy N-Desethylamiodarone Glucuronide (3-Hydroxy_MDEA_Glc) (M15) beta-glucuronidase, encoded by 1240772.3.2411_56.peg.
- 3-Hydroxymorphinan O-Glucuronide + H2O → 3-Hydroxymorphinan + D-glucuronate in the cytosol. 3-Hydroxymorphinan O-Glucuronide beta-glucuronidase, encoded by 1240772.3.2411_56.peg.
- 4-Dehydroxytempol 1-O-Glucuronide + H2O → 4-Dehydroxytempol + D-glucuronate + H+ in the cytosol. 4-Dehydroxytempol 1-O-Glucuronide beta-glucuronidase, encoded by 1240772.3.2411_56.peg.
- 4-OH-midazolam-glucuronide + H2O → 4-OH-midazolam + D-glucuronate in the cytosol. 4-OH-midazolam-glucuronide beta-glucuronidase, encoded by 1240772.3.2411_56.peg.
- 4-Hydroxydiclofenac Glucuronide + H2O → 4-Hydroxydiclofenac + D-glucuronate + H+ in the cytosol. 4-Hydroxydiclofenac Glucuronide beta-glucuronidase, encoded by 1240772.3.2411_56.peg.
- 4-Hydroxybenzyl Ketoprofen Glucuronide + H2O → 4-Hydroxybenzyl Ketoprofen + D-glucuronate + H+ in the cytosol. 4-Hydroxybenzyl Ketoprofen Glucuronide beta-glucuronidase, encoded by 1240772.3.2411_56.peg.
- 4-Hydroxy Levamisole Glucuronide + H2O → 4-Hydroxy Levamisole (M1) + D-glucuronate in the cytosol. 4-Hydroxy Levamisole Glucuronide beta-glucuronidase, encoded by 1240772.3.2411_56.peg.
- 4-Hydroxymethamphetamine Glucuronide + H2O → 4-Hydroxymethamphetamine + D-glucuronate + H+ in the cytosol. 4-Hydroxymethamphetamine Glucuronide beta-glucuronidase, encoded by 1240772.3.2411_56.peg.
- 4-Hydroxypropranolol Glucuronide + H2O → 4-Hydroxypropanolol + D-glucuronate in the cytosol. 4-Hydroxypropranolol Glucuronide beta-glucuronidase, encoded by 1240772.3.2411_56.peg.
- 4-Hydroxy Triazolam Glucuronide + H2O → 4-Hydroxytriazolam + D-glucuronate in the cytosol. 4-Hydroxy Triazolam Glucuronide beta-glucuronidase, encoded by 1240772.3.2411_56.peg.
- 4-Hydroxyvoriconazole Glucuronide + H2O → 4-Hydroxyvoriconazole + D-glucuronate + H+ in the cytosol. 4-Hydroxyvoriconazole Glucuronide beta-glucuronidase, encoded by 1240772.3.2411_56.peg.
- 5,6-Dihydro-5-fluorouracil + NADP+ ⇌ 5-Fluorouracil + H+ + NADPH in the cytosol. Dihydrouracil Dehydrogenase (NADP) (5,6-dihydro-fluorouracil), encoded by 1240772.3.5275_36.peg.
- 5-hydroxy-fluvastatin-glucuronide + H2O → 5-hydroxy-fluvastatin + D-glucuronate in the cytosol. 5-hydroxy-fluvastatin-glucuronide beta-glucuronidase, encoded by 1240772.3.2411_56.peg.
- 5-Hydroxy-Sulfapyridine-O-Glucuronide + H2O → 5-Hydroxy-Sulfapyridine + D-glucuronate + H+ in the cytosol. 5-Hydroxy-Sulfapyridine-O-Glucuronide beta-glucuronidase, encoded by 1240772.3.2411_56.peg.
- 6-beta-OH-gliclazide-glucuronide + H2O → 6-beta-OH-gliclazide + D-glucuronate in the cytosol. 6-beta-OH-gliclazide-glucuronide beta-glucuronidase, encoded by 1240772.3.2411_56.peg.
- 6-hydroxy-fluvastatin-glucuronide + H2O → 6-hydroxy-fluvastatin + D-glucuronate in the cytosol. 6-hydroxy-fluvastatin-glucuronide beta-glucuronidase, encoded by 1240772.3.2411_56.peg.
- 7-beta-OH-gliclazide-glucuronide + H2O → 7-beta-OH-gliclazide + D-glucuronate in the cytosol. 7-beta-OH-gliclazide beta-glucuronidase, encoded by 1240772.3.2411_56.peg.
- 7-hydroxy-Efavirenz Glucuronide + H2O → 7-hydroxy-Efavirenz + D-glucuronate + H+ in the cytosol. 7-hydroxy-Efavirenz Glucuronide beta-glucuronidase, encoded by 1240772.3.2411_56.peg.
- 8,14-Dihydroxyefavirenz Glucuronide + H2O → 8,14-Dihydroxyefavirenz + D-glucuronate + H+ in the cytosol. 8 14-Dihydroxyefavirenz Glucuronide beta-glucuronidase, encoded by 1240772.3.2411_56.peg.
- 8-hydroxy-Efavirenz Glucuronide + H2O → 8-hydroxy-Efavirenz + D-glucuronate + H+ in the cytosol. 8-hydroxy-Efavirenz Glucuronide beta-glucuronidase, encoded by 1240772.3.2411_56.peg.
- 5-Aminosalicylic Acid (Mesalamine) + Acetyl-CoA → N-Acetyl-5-Aminosalicylic Acid + CoA in the cytosol. 5-aminosalicylic acid acetylation, encoded by 1240772.3.2203_48.peg.
- Acetaminophen glucuronide + H2O → acetaminophen/ paracetamol + D-glucuronate in the cytosol. Acetaminophen glucuronide beta-glucuronidase, encoded by 1240772.3.2411_56.peg.
- Acetaminophen Glucuronide + H2O → acetaminophen/ paracetamol + D-glucuronate in the cytosol. Acetaminophen Glucuronide beta-glucuronidase, encoded by 1240772.3.2411_56.peg.
- Acetyl 4-Aminobenzoylglycine Glucuronide + H2O → Acetyl 4-Aminobenzoylglycine + D-glucuronate in the cytosol. Acetyl 4-Aminobenzoylglycine Glucuronide beta-glucuronidase, encoded by 1240772.3.2411_56.peg.
- O2 [periplasm] + R788 (Fostamatinib) [periplasm] → CO2 [periplasm] + H+ [cytosol] + phosphate [cytosol] + R406 [periplasm]. Glycerone Phosphate Phosphohydrolase (Fostamatinib), periplasmatic, no gene assigned.
- 4-Hydroxyalprazolam Glucuronide + H2O → 4-Hydroxyalprazolam + D-glucuronate in the cytosol. 4-Hydroxyalprazolam Glucuronide beta-glucuronidase, encoded by 1240772.3.2411_56.peg.
- Alpha-Hydroxyalprazolam Glucuronide + H2O → Alpha-Hydroxyalprazolam + D-glucuronate in the cytosol. Alpha-Hydroxyalprazolam Glucuronide beta-glucuronidase, encoded by 1240772.3.2411_56.peg.
- Desmethylalfentanil Glucuronide (AM14 Glucuronide) + H2O → Desmethylalfentanil (AM14) + D-glucuronate + H+ in the cytosol. Desmethylalfentanil Glucuronide (AM14 Glucuronide) beta-glucuronidase, encoded by 1240772.3.2411_56.peg.
- AM1c-glucuronide (cyclosporine) + H2O → AM1c (cyclosporine) + D-glucuronate in the cytosol. AM1c-glucuronide (cyclosporine) beta-glucuronidase, encoded by 1240772.3.2411_56.peg.
- N-(4-Hydroxyphenyl)Propanamide Glucuronide (AM5 Glucuronide) + H2O → N-(4-Hydroxyphenyl)Propanamide (AM5) + D-glucuronate + H+ in the cytosol. N-(4-Hydroxyphenyl)Propanamide Glucuronide (AM5 Glucuronide) beta-glucuronidase, encoded by 1240772.3.2411_56.peg.
- Desmethylnoralfentanil Glucuronide (AM6 Glucuronide) + H2O → Desmethylnoralfentanil (AM6) + D-glucuronate + H+ in the cytosol. Desmethylnoralfentanil Glucuronide (AM6 Glucuronide) beta-glucuronidase, encoded by 1240772.3.2411_56.peg.
- Carboxylamiodarone Glucuronide (M19) + H2O → Carboxylamiodarone (M12) + D-glucuronate + H+ in the cytosol. Carboxylamiodarone Glucuronide (M19) beta-glucuronidase, encoded by 1240772.3.2411_56.peg.
- Amiodarone Glucuronide (M16) + H2O → Amiodarone + D-glucuronate + H+ in the cytosol. Amiodarone Glucuronide (M16) beta-glucuronidase, encoded by 1240772.3.2411_56.peg.
- Amantadine M6 Glucuronide + H2O → Oxidation Product Of M3 M6 + D-glucuronate in the cytosol. Amantadine M6 Glucuronide beta-glucuronidase, encoded by 1240772.3.2411_56.peg.
- 4-Aminobenzoylglycine Glucuronide + H2O → 4-Aminobenzoylglycine + D-glucuronate in the cytosol. 4-Aminobenzoylglycine Glucuronide beta-glucuronidase, encoded by 1240772.3.2411_56.peg.
- atorvastatin-acyl-glucuronide / G2 → atorvastatin-lactone + D-glucuronate in the cytosol. atorvastatin-acyl-glucuronide / G2 beta-glucuronidase, encoded by 1240772.3.2411_56.peg.
- atorvastatin-ether-glucuronide -G1 + 2 H2O → atorvastatin-acid + 2 D-glucuronate in the cytosol. atorvastatin-ether-glucuronide -G1 beta-glucuronidase, encoded by 1240772.3.2411_56.peg.
- atorvastatin-lactone-ether-glucuronide / G3 + H2O → atorvastatin-lactone + D-glucuronate in the cytosol. atorvastatin-lactone-ether-glucuronide / G3 beta-glucuronidase, encoded by 1240772.3.2411_56.peg.
- Bis-(P-Hydroxy-Phenyl)-Pyridyl-2-Methane Glucuronide + H2O → (Bis-(P-Hydroxyphenyl)-Pyridyl-2-Methane + D-glucuronate + H+ in the cytosol. Bis-(P-Hydroxy-Phenyl)-Pyridyl-2-Methane Glucuronide beta-glucuronidase, encoded by 1240772.3.2411_56.peg.
- BILR M10 + H2O → BILR 355 + D-glucuronate + H+ in the cytosol. BILR M10 beta-glucuronidase, encoded by 1240772.3.2411_56.peg.
- BILR M12 + H2O → BILR M7 + D-glucuronate + H+ in the cytosol. BILR M12 beta-glucuronidase, encoded by 1240772.3.2411_56.peg.
- BILR M15 + H2O → BILR M14 + D-glucuronate + H+ in the cytosol. BILR M15 beta-glucuronidase, encoded by 1240772.3.2411_56.peg.
- BILR M16 + H2O → BILR 355 + D-glucuronate + H+ in the cytosol. BILR M16 beta-glucuronidase, encoded by 1240772.3.2411_56.peg.
- Bosentan Glucuronide + H2O → Bosentan + D-glucuronate + H+ in the cytosol. Bosentan Glucuronide beta-glucuronidase, encoded by 1240772.3.2411_56.peg.
- Benzoic Acid Glucuronide + H2O → benzoate + D-glucuronate + H+ in the cytosol. Benzoic Acid Glucuronide beta-glucuronidase, encoded by 1240772.3.2411_56.peg.
- Chloramphenicol [periplasm] + H+ [cytosol] + NADPH [cytosol] ⇌ H2O [cytosol] + NADP+ [cytosol] + Nitrosochloramphenicol [periplasm]. Chloramphenicol Microbiota nitroreduction, periplasmatic, no gene assigned.
- S-carboxy ibuprofen glucuronide + H2O → S-carboxy ibuprofen + D-glucuronate + H+ in the cytosol. S-carboxy ibuprofen beta-glucuronidase, encoded by 1240772.3.2411_56.peg.
- Carbamazepine Glucuronide + H2O → Carbamazepine + D-glucuronate in the cytosol. Carbamazepine Glucuronide beta-glucuronidase, encoded by 1240772.3.2411_56.peg.
- 4 H+ [cytosol] + 0.5 O2 [cytosol] + Ubiquinol-8 [cytosol] → H2O [cytosol] + 4 H+ [periplasm] + Ubiquinone-8 [cytosol]. Cytochrome Cbb3 oxidase (Ubiquinol), periplasmatic, no gene assigned.
- CD6168 Glucuronide + H2O → CD6168 + D-glucuronate + 2 H+ in the cytosol. CD6168 Glucuronide beta-glucuronidase, encoded by 1240772.3.2411_56.peg.
- Chloramphenicol 3-Glucuronide + H2O → Chloramphenicol + D-glucuronate in the cytosol. Chloramphenicol 3-Glucuronide beta-glucuronidase, encoded by 1240772.3.2411_56.peg.
- Carboxycelecoxib Glucuronide + H2O → Carboxycelecoxib + D-glucuronate + H+ in the cytosol. Carboxycelecoxib Glucuronide beta-glucuronidase, encoded by 1240772.3.2411_56.peg.
- Celecoxib Glucuronide + H2O → Celecoxib + D-glucuronate in the cytosol. Celecoxib Glucuronide beta-glucuronidase, encoded by 1240772.3.2411_56.peg.
- Clopidogrel Acyl-Beta-D-Glucuronide + H2O → Clopidogrel Carboxylic Acid + D-glucuronate in the cytosol. Clopidogrel Acyl-Beta-D-Glucuronide beta-glucuronidase, encoded by 1240772.3.2411_56.peg.
- cerivastatin-M1-glucuronide + H2O → cerivastatin-M1 + D-glucuronate in the cytosol. cerivastatin-M1-glucuronide beta-glucuronidase, encoded by 1240772.3.2411_56.peg.
- cerivastatin-M23-glucuronide + H2O → cerivastatin-M23 + D-glucuronate in the cytosol. cerivastatin-M23-glucuronide beta-glucuronidase, encoded by 1240772.3.2411_56.peg.
- Clonazepam [periplasm] + 3 H+ [cytosol] + 3 NADPH [cytosol] ⇌ 7-Aminoclonazepam [periplasm] + 2 H2O [cytosol] + 3 NADP+ [cytosol]. Clonazepam Microbiota nitroreduction, periplasmatic, no gene assigned.
- Deaminated Amiodarone Glucuronide (M14) + H2O → Deaminated Amiodarone (M5) + D-glucuronate in the cytosol. Deaminated Amiodarone Glucuronide (M14) beta-glucuronidase, encoded by 1240772.3.2411_56.peg.
- Diclofenac Acyl Glucuronide + H2O → Diclofenac + D-glucuronate + H+ in the cytosol. Diclofenac Acyl Glucuronide beta-glucuronidase, encoded by 1240772.3.2411_56.peg.
- Di-N-Desethylamiodarone Glucuronide Conjugate (DDEA_Glc) + H2O → Di-N-Desethylamiodarone (DDEA) + D-glucuronate in the cytosol. Di-N-Desethylamiodarone Glucuronide Conjugate (DDEA_Glc) beta-glucuronidase, encoded by 1240772.3.2411_56.peg.
- Desmethylastemozole Glucuronide + H2O → Desmethylastemizole + D-glucuronate in the cytosol. Desmethylastemozole Glucuronide beta-glucuronidase, encoded by 1240772.3.2411_56.peg.
- Digoxin 16-Glucuronide + H2O → Digoxin + D-glucuronate + H+ in the cytosol. Digoxin 16-Glucuronide beta-glucuronidase, encoded by 1240772.3.2411_56.peg.
- Deleobuvir Glucuronide + H2O → Deleobuvir + D-glucuronate + 2 H+ in the cytosol. Deleobuvir Glucuronide beta-glucuronidase, encoded by 1240772.3.2411_56.peg.
- Donepezil Metabolite M11 + H2O → 6-O-Desmethyldonepezil + D-glucuronate in the cytosol. Donepezil Metabolite M11 beta-glucuronidase, encoded by 1240772.3.2411_56.peg.
- Donepezil Metabolite M12 + H2O → 5-O-Desmethyl Donepezil + D-glucuronate in the cytosol. Donepezil Metabolite M12 beta-glucuronidase, encoded by 1240772.3.2411_56.peg.
- Donepezil Metabolite M13 + H2O → Donepezil Metabolite M9 + D-glucuronate in the cytosol. Donepezil Metabolite M13 beta-glucuronidase, encoded by 1240772.3.2411_56.peg.
- Donepezil Metabolite M14 + H2O → Donepezil Metabolite M9 + D-glucuronate in the cytosol. Donepezil Metabolite M14 beta-glucuronidase, encoded by 1240772.3.2411_56.peg.
- Etravarine Dihydroxylated Glucuronide + H2O → Etravarine Dihydroxylated (M4, M5, M6) + D-glucuronate + H+ in the cytosol. Etravarine Dihydroxylated Glucuronide beta-glucuronidase, encoded by 1240772.3.2411_56.peg.
- Dihydroxyvoriconazole Glucuronide + H2O → Dihydroxyvoriconazole + D-glucuronate + H+ in the cytosol. Dihydroxyvoriconazole Glucuronide beta-glucuronidase, encoded by 1240772.3.2411_56.peg.
- Dextrorphan O-Glucuronide + H2O → Dextrorphan + D-glucuronate + H+ in the cytosol. Dextrorphan O-Glucuronide beta-glucuronidase, encoded by 1240772.3.2411_56.peg.
- Efavirenz Glucuronide + H2O → Efavirenz + D-glucuronate + H+ in the cytosol. Efavirenz Glucuronide beta-glucuronidase, encoded by 1240772.3.2411_56.peg.
- Eltrombopag Glucuronide (M2) + H2O → Eltrombopag + D-glucuronate + H+ in the cytosol. Eltrombopag Glucuronide (M2) beta-glucuronidase, encoded by 1240772.3.2411_56.peg.
- Eltrombopag M4 (Glucuronide Conjugate) + H2O → D-glucuronate + H+ + Sb_Y (Intermediate Of M4) in the cytosol. Eltrombopag M4 (Glucuronide Conjugate) beta-glucuronidase, encoded by 1240772.3.2411_56.peg.
- 17beta-estradiol 3-glucosiduronic acid + H2O → Estradiol c + D-glucuronate + H+ in the cytosol. Estradiol-17-glucuronide beta-glucuronidase, encoded by 1240772.3.2411_56.peg.
- 16-Glucuronide-estriol + H2O → Estriol c + D-glucuronate + H+ in the cytosol. Estriol-16-glucuronide beta-glucuronidase, encoded by 1240772.3.2411_56.peg.
- estrone 3-glucosiduronic acid + H2O → Estrone cytosol + D-glucuronate + H+ in the cytosol. Estrone-3-glucuronide beta-glucuronidase, encoded by 1240772.3.2411_56.peg.
- Ezetimibe Glucuronide + H2O → Ezetimibe + D-glucuronate in the cytosol. Ezetimibe Glucuronide beta-glucuronidase, encoded by 1240772.3.2411_56.peg.
- 5-Fluorocytosine + H2O + H+ → 5-Fluorouracil + Ammonium in the cytosol. Cytosine Deaminase (5-Fluorocytosine), encoded by 1240772.3.3701.peg.
- 5-Fluorocytosine + H2O + H+ → 5-Fluorouracil + Ammonium in the periplasm. Cytosine Deaminase (5-Fluorocytosine), periplasmatic, no gene assigned.
- fluvstatin-glucuronide + H2O → fluvastatin + D-glucuronate in the cytosol. fluvstatin-glucuronide beta-glucuronidase, encoded by 1240772.3.2411_56.peg.
- des-isopropyl-dihydro-fluvastatin-tetranor-glucuronide + H2O → des-isopropyl-dihydro-fluvastatin-tetranor + D-glucuronate in the cytosol. des-isopropyl-dihydro-fluvastatin-tetranor-glucuronide beta-glucuronidase, encoded by 1240772.3.2411_56.peg.
- Galantamine Glucuronide + H2O → D-glucuronate + Galantamine in the cytosol. Galantamine Glucuronide beta-glucuronidase, encoded by 1240772.3.2411_56.peg.
- Gemfibrozil 1-O-Beta-Glucuronide + H2O → D-glucuronate + Gemfibrozil + H+ in the cytosol. Gemfibrozil 1-O-Beta-Glucuronide beta-glucuronidase, encoded by 1240772.3.2411_56.peg.
- M3 Glucuronide + H2O → D-glucuronate + Gemfibrozil M3 (Benzoic Acid Metabolite) + H+ in the cytosol. M3 Glucuronide beta-glucuronidase, encoded by 1240772.3.2411_56.peg.
- M2 Glucuronide + H2O → D-glucuronate + Gemfibrozil M2 (Benzyl Alcohol Metabolite) + H+ in the cytosol. M2 Glucuronide beta-glucuronidase, encoded by 1240772.3.2411_56.peg.
- M1 Glucuronide + H2O → D-glucuronate + Gemfibrozil M1 (4-Ring Hydroxylated Metabolite) + H+ in the cytosol. M1 Glucuronide beta-glucuronidase, encoded by 1240772.3.2411_56.peg.
- glucuronide-thiomethyl-acetaminophen conjugate + H2O → D-glucuronate + thiomethyl-conjugate-acetaminophen in the cytosol. glucuronide-thiomethyl-acetaminophen conjugate beta-glucuronidase, encoded by 1240772.3.2411_56.peg.
- ATP [cytosol] + H2O [cytosol] + potassium [periplasm] → ADP [cytosol] + H+ [periplasm] + potassium [cytosol] + phosphate [cytosol]. H+/K+ Gastric/Non-Gastric P-ATPase And ABC ATPase, periplasmatic (EC 3.6.3.10, 3.6.3.12), no gene assigned.
- H2O + Hesperetin 3,7-Diglucuronide → D-glucuronate + Hesperetin 7-O-Glucuronide (Aglycone Of Hesperidin) in the cytosol. Hesperetin 3 7-Diglucuronide beta-glucuronidase, encoded by 1240772.3.2411_56.peg.
- H2O + Hesperetin 7-O-Glucuronide (Aglycone Of Hesperidin) → D-glucuronate + Hesperetin in the cytosol. Hesperetin 7-O-Glucuronide (Aglycone Of Hesperidin) beta-glucuronidase, encoded by 1240772.3.2411_56.peg.
- H2O + Hesperetin 3,7-Diglucuronide → D-glucuronate + Hesperetin 3-O-Glucuronide (Aglycone Of Hesperidin) in the cytosol. Hesperetin 3 7-Diglucuronide beta-glucuronidase, encoded by 1240772.3.2411_56.peg.
- H2O + Hesperetin 3-O-Glucuronide (Aglycone Of Hesperidin) → D-glucuronate + Hesperetin in the cytosol. Hesperetin 3-O-Glucuronide (Aglycone Of Hesperidin) beta-glucuronidase, encoded by 1240772.3.2411_56.peg.
- H2O + Hesperetin 3-O-Glucuronide 7-Sulfate → D-glucuronate + H+ + Hesperetin 7-O-Sulfate in the cytosol. Hesperetin 3-O-Glucuronide 7-Sulfate beta-glucuronidase, encoded by 1240772.3.2411_56.peg.
- H2O + Hesperetin 7-O-Glucuronide 3-Sulfate → D-glucuronate + H+ + Hesperetin 3-O-Sulfate in the cytosol. Hesperetin 7-O-Glucuronide 3-Sulfate beta-glucuronidase, encoded by 1240772.3.2411_56.peg.
- H2O + ibuprofen acyl glucuronide → D-glucuronate + H+ + ibuprofen-S in the cytosol. ibuprofen acyl glucuronide beta-glucuronidase, encoded by 1240772.3.2411_56.peg.
- H2O + Indomethacin Glucuronide → D-glucuronate + H+ + Indomethacin in the cytosol. Indomethacin Glucuronide beta-glucuronidase, encoded by 1240772.3.2411_56.peg.
- H2O + Indanyl Glucuronide M1 → D-glucuronate + H+ + Indinavir in the cytosol. Indanyl Glucuronide M1 beta-glucuronidase, encoded by 1240772.3.2411_56.peg.
- Acetyl-CoA + Isoniazid ⇌ N-Acetylisoniazid + CoA in the cytosol. 5-aminosalicylic acid acetylation, encoded by 1240772.3.2203_48.peg.
- H2O + Isosorbide 5-Mononitrate 2-Beta-D-Glucuronide → D-glucuronate + Isosorbide 5-Mononitrate in the cytosol. Isosorbide 5-Mononitrate 2-Beta-D-Glucuronide beta-glucuronidase, encoded by 1240772.3.2411_56.peg.
- H2O + Ketoprofen Glucuronide → D-glucuronate + H+ + Ketoprofen (2-(3-Benzoylphenyl)Propionic Acid) in the cytosol. Ketoprofen Glucuronide beta-glucuronidase, encoded by 1240772.3.2411_56.peg.
- H2O + Losartan-N1-glucuronide → D-glucuronate + H+ + Losartan in the cytosol. Losartan-N1-glucuronide beta-glucuronidase, encoded by 1240772.3.2411_56.peg.
- H2O + Losartan-M4 (glucuronide derivative) → D-glucuronate + H+ + Losartan-E3174/ losartan-M6 in the cytosol. Losartan-M4 (glucuronide derivative) beta-glucuronidase, encoded by 1240772.3.2411_56.peg.
- H2O + Losartan-N2-glucuronide / Losartan-M7 → D-glucuronate + H+ + Losartan in the cytosol. Losartan-N2-glucuronide / Losartan-M7 beta-glucuronidase, encoded by 1240772.3.2411_56.peg.
- H2O + Midazolam-Glucuronide → D-glucuronate + H+ + Midazolam in the cytosol. Midazolam-glucuronide beta-glucuronidase, encoded by 1240772.3.2411_56.peg.
- H2O + Midazolam Glucuronide → D-glucuronate + Midazolam in the cytosol. Midazolam Glucuronide beta-glucuronidase, encoded by 1240772.3.2411_56.peg.
- H2O + Misonidazole Glucuronide → D-glucuronate + Misonidazole in the cytosol. Misonidazole Glucuronide beta-glucuronidase, encoded by 1240772.3.2411_56.peg.
- H2O + Morphine 3-Glucuronide → D-glucuronate + H+ + Morphine in the cytosol. Morphine 3-Glucuronide beta-glucuronidase, encoded by 1240772.3.2411_56.peg.
- H2O + Morphine 6-Glucuronide → D-glucuronate + H+ + Morphine in the cytosol. Morphine 6-Glucuronide beta-glucuronidase, encoded by 1240772.3.2411_56.peg.
- H2O + Metronidazole Beta-D-Glucuronide → D-glucuronate + Metronidazole in the cytosol. Metronidazole Beta-D-Glucuronide beta-glucuronidase, encoded by 1240772.3.2411_56.peg.
- H2O + Nisoldipine (M5) Glucuronide → D-glucuronate + H+ + Nisoldipine (M5) in the cytosol. Nisoldipine (M5) Glucuronide beta-glucuronidase, encoded by 1240772.3.2411_56.peg.
- H2O + H+ + Norverapamil Glucuronide → D-glucuronate + Norverapamil in the cytosol. Norverapamil Glucuronide beta-glucuronidase, encoded by 1240772.3.2411_56.peg.
- Norverapamil [cytosol] → Norverapamil [periplasm]. beta-glucuronidase reaction product export Norverapamil, periplasmatic, no gene assigned.
- 3 H+ [periplasm] + 3 NADPH [cytosol] + Nitrazepam, Benzalin, Neozepam [periplasm] ⇌ 7-Amino Nitrozepam [periplasm] + 2 H2O [periplasm] + 3 NADP+ [cytosol]. Nitrazepam Microbiota nitroreduction, periplasmatic, no gene assigned.
- N-Hydroxylated Phenacetin Glucuronide + H2O → N-Hydroxylated Phenacetin + D-glucuronate in the cytosol. N-Hydroxylated Phenacetin Glucuronide beta-glucuronidase, encoded by 1240772.3.2411_56.peg.
- H2O + O-Desmethylepigalantamine Glucuronide → D-glucuronate + O-Desmethylepigalantamine in the cytosol. O-Desmethylepigalantamine Glucuronide beta-glucuronidase, encoded by 1240772.3.2411_56.peg.
- H2O + O-Desmethylgalantamine Glucuronide → D-glucuronate + O-Desmethylgalantamine in the cytosol. O-Desmethylgalantamine Glucuronide beta-glucuronidase, encoded by 1240772.3.2411_56.peg.
- H2O + Etravarine Monohydroxylated Glucuronide (M7) → D-glucuronate + H+ + Etravarine Monohydroxylated (M1, M2, M3) in the cytosol. Etravarine Monohydroxylated Glucuronide (M7) beta-glucuronidase, encoded by 1240772.3.2411_56.peg.
- H2O + Phenobarbital O-Glucuronide → D-glucuronate + P-Hydroxyphenobarbital in the cytosol. Phenobarbital O-Glucuronide beta-glucuronidase, encoded by 1240772.3.2411_56.peg.
- H2O + 3-(3-Hydroxyphenyl)Propionate Glucuronide → D-glucuronate + p-hydroxyphenylpropionic acid in the cytosol. 3-(3-Hydroxyphenyl)Propionate Glucuronide beta-glucuronidase, encoded by 1240772.3.2411_56.peg.
- H2O + Phenacetin Glucuronide → N-Hydroxylated Phenacetin + D-glucuronate in the cytosol. Phenacetin Glucuronide beta-glucuronidase, encoded by 1240772.3.2411_56.peg.
- H2O + Probenecid Acyl Beta-D-Glucuronide → D-glucuronate + H+ + Probenecid in the cytosol. Probenecid Acyl Beta-D-Glucuronide beta-glucuronidase, encoded by 1240772.3.2411_56.peg.
- H2O + Prontosil Glucuronide → D-glucuronate + Prontosil in the cytosol. Prontosil Glucuronide beta-glucuronidase, encoded by 1240772.3.2411_56.peg.
- H2O + Propranolol Glucuronide → D-glucuronate + Propranolol in the cytosol. Propranolol Glucuronide beta-glucuronidase, encoded by 1240772.3.2411_56.peg.
- H2O + Paroxetine Mii Glucuronide → D-glucuronate + H+ + Paroxetine Mii in the cytosol. Paroxetine Mii Glucuronide beta-glucuronidase, encoded by 1240772.3.2411_56.peg.
- H2O + Paroxetine Mi Glucuronide → D-glucuronate + H+ + Paroxetine Mi in the cytosol. Paroxetine Mi Glucuronide beta-glucuronidase, encoded by 1240772.3.2411_56.peg.
- 2 H2O + pitavastatin-glucuronide → 2 D-glucuronate + 2 H+ + pitavastatin in the cytosol. pitavastatin-glucuronide beta-glucuronidase, encoded by 1240772.3.2411_56.peg.
- H2O + pravastatin glucuronide → D-glucuronate + pravastatin in the cytosol. pravastatin glucuronide beta-glucuronidase, encoded by 1240772.3.2411_56.peg.
- H2O + Lactam N-Glucuronide Of R406 → D-glucuronate + H+ + R406 in the cytosol. Lactam N-Glucuronide Of R406 beta-glucuronidase, encoded by 1240772.3.2411_56.peg.
- H2O + Glucuronide R529 → D-glucuronate + H+ + R529 in the cytosol. Glucuronide R529 beta-glucuronidase, encoded by 1240772.3.2411_56.peg.
- H2O + regorafenib-N-ß-glucuronide → D-glucuronate + H+ + Regorafenib in the cytosol. Regorafenib-glucuronide beta-glucuronidase, encoded by 1240772.3.2411_56.peg.
- H2O + Repaglinide Acyl-Beta-D-Glucuronide → D-glucuronate + H+ + Repaglinide in the cytosol. Repaglinide Acyl-Beta-D-Glucuronide beta-glucuronidase, encoded by 1240772.3.2411_56.peg.
- H2O + SKF 104557 Carbamyl Glucuronide → CO2 + D-glucuronate + H+ + SKF 104557 (N-Despropyl Ropinirole) in the cytosol. SKF 104557 Carbamyl Glucuronide beta-glucuronidase, encoded by 1240772.3.2411_56.peg.
- H2O + SKF 96990 Glucuronide → D-glucuronate + SKF 96990 in the cytosol. SKF 96990 Glucuronide beta-glucuronidase, encoded by 1240772.3.2411_56.peg.
- H2O + SKF 89124 Glucuronide → D-glucuronate + Hydroxy Ropinirole in the cytosol. SKF 89124 Glucuronide beta-glucuronidase, encoded by 1240772.3.2411_56.peg.
- 2 H2O + rosuvastatin-glucuronide → 2 D-glucuronate + 2 H+ + rosuvastatin in the cytosol. rosuvastatin-glucuronide beta-glucuronidase, encoded by 1240772.3.2411_56.peg.
- R-6-Hydroxywarfarin Glucuronate + H2O → R-6-Hydroxywarfarin + D-glucuronate + 2 H+ in the cytosol. R-6-Hydroxywarfarin Glucuronate beta-glucuronidase, encoded by 1240772.3.2411_56.peg.
- R-7-Hydroxy Warfarin Glucuronate + H2O → R-7-Hydroxywarfarin + D-glucuronate + 2 H+ in the cytosol. R-7-Hydroxy Warfarin Glucuronate beta-glucuronidase, encoded by 1240772.3.2411_56.peg.
- R-8-Hydroxywarfarin Glucuronate + H2O → R-8-Hydroxywarfarin + D-glucuronate + 2 H+ in the cytosol. R-8-Hydroxywarfarin Glucuronate beta-glucuronidase, encoded by 1240772.3.2411_56.peg.
- H2O + SCH 488128 → Ezetimibe + D-glucuronate in the cytosol. SCH 488128 beta-glucuronidase, encoded by 1240772.3.2411_56.peg.
- H2O + SCH 57871 Glucuronide → D-glucuronate + SCH 57871 in the cytosol. SCH 57871 Glucuronide beta-glucuronidase, encoded by 1240772.3.2411_56.peg.
- 2-Demethylmenaquinol 8 [cytosol] + selenate [periplasm] → 2-Demethylmenaquinone 8 [cytosol] + H2O [periplasm] + selenite [periplasm]. Selenate reductase (2-demethylmenaquinone), periplasmatic, no gene assigned.
- Menaquinol 8 [cytosol] + selenate [periplasm] → H2O [periplasm] + Menaquinone 8 [cytosol] + selenite [periplasm]. Selenate reductase (Menaquinol), periplasmatic, no gene assigned.
- H2O + Nw 1689 Acyl Glucuronide → D-glucuronate + H+ + Nw 1689 (N-Dealkylated Safinamide) in the cytosol. Nw 1689 Acyl Glucuronide beta-glucuronidase, encoded by 1240772.3.2411_56.peg.
- H2O + Sulfathiazole Glucuronide → D-glucuronate + Sulfathiazole in the cytosol. Sulfathiazole Glucuronide beta-glucuronidase, encoded by 1240772.3.2411_56.peg.
- H2O + simvastatin-acyl-glucuronide → D-glucuronate + H+ + simvastatin dihydroxy acid form in the cytosol. simvastatin-acyl-glucuronide beta-glucuronidase, encoded by 1240772.3.2411_56.peg.
- H2O + 2-Sulfamoylacetylphenol Glucuronide → D-glucuronate + H+ + 2-Sulfamoylacetylphenol in the cytosol. 2-Sulfamoylacetylphenol Glucuronide beta-glucuronidase, encoded by 1240772.3.2411_56.peg.
- H2O + SN38 glucuronide → D-glucuronate + H+ + SN-38 in the cytosol. SN38 glucuronide beta-glucuronidase, encoded by 1240772.3.2411_56.peg.
- H2O + Sulfinpyrazone Glucuronide → D-glucuronate + Sulfinpyrazone in the cytosol. Sulfinpyrazone Glucuronide beta-glucuronidase, encoded by 1240772.3.2411_56.peg.
- H2O + Sulfinpyrazone Sulfone Glucuronide → D-glucuronate + Sulfinpyrazone Sulfone in the cytosol. Sulfinpyrazone Sulfone Glucuronide beta-glucuronidase, encoded by 1240772.3.2411_56.peg.
- H2O + Sitagliptin M3 (Ether Glucuronide Conjugate Of A Hydroxylated Derivative) → D-glucuronate + Sitagliptin in the cytosol. Sitagliptin M3 (Ether Glucuronide Conjugate Of A Hydroxylated Derivative) beta-glucuronidase, encoded by 1240772.3.2411_56.peg.
- H2O + H+ + Sitagliptin M4 (N-Carbomyl Glucuronide Conjugate) → CO2 + D-glucuronate + Sitagliptin in the cytosol. Sitagliptin M4 (N-Carbomyl Glucuronide Conjugate) beta-glucuronidase, encoded by 1240772.3.2411_56.peg.
- S-4-Hydroxywarfarin Glucuronate + H2O → S-4-Hydroxywarfarin + D-glucuronate + 2 H+ in the cytosol. S-4-Hydroxywarfarin Glucuronate beta-glucuronidase, encoded by 1240772.3.2411_56.peg.
- S-6-Hydroxywarfarin Glucuronate + H2O → S-6-Hydroxywarfarin + D-glucuronate + 2 H+ in the cytosol. S-6-Hydroxywarfarin Glucuronate beta-glucuronidase, encoded by 1240772.3.2411_56.peg.
- H2O + N-(2-Methyl-3-Chlorophenyl)-Anthranilic Acid → D-glucuronate + H+ + Tolfenamic Acid in the cytosol. N-(2-Methyl-3-Chlorophenyl)-Anthranilic Acid beta-glucuronidase, encoded by 1240772.3.2411_56.peg.
- H2O + Troglitazone Glucuronide → D-glucuronate + Troglitazone in the cytosol. Troglitazone Glucuronide beta-glucuronidase, encoded by 1240772.3.2411_56.peg.
- 2 H+ [periplasm] + NADH [cytosol] + NADP+ [cytosol] → 2 H+ [cytosol] + NAD+ [cytosol] + NADPH [cytosol]. NAD(P) transhydrogenase, periplasmatic (EC 1.6.1.1), no gene assigned.
- H2O + N-(2-Hydroxymethyl-3-Chlorophenyl)-Anthranilic Acid → D-glucuronate + H+ + Tolfenamic Acid 2 in the cytosol. N-(2-Hydroxymethyl-3-Chlorophenyl)-Anthranilic Acid beta-glucuronidase, encoded by 1240772.3.2411_56.peg.
- H2O + N-(2-Hydroxymethyl-3-Chloro-4-Hydroxyphenyl)-Anthranilic Acid → D-glucuronate + H+ + Tolfenamic Acid 2A in the cytosol. N-(2-Hydroxymethyl-3-Chloro-4-Hydroxyphenyl)-Anthranilic Acid beta-glucuronidase, encoded by 1240772.3.2411_56.peg.
- H2O + N-(2-Formyl-3-Chlorophenyl) Anthranilic Acid → D-glucuronate + H+ + Tolfenamic Acid 3 in the cytosol. N-(2-Formyl-3-Chlorophenyl) Anthranilic Acid beta-glucuronidase, encoded by 1240772.3.2411_56.peg.
- H2O + Tolfenamic Acid M4A → D-glucuronate + H+ + Tolfenamic Acid 1A in the cytosol. Tolfenamic Acid M4A beta-glucuronidase, encoded by 1240772.3.2411_56.peg.
- H2O + N-(2-Methyl-3- Chloro-4-Hydroxyphenyl)-Anthranilic Acid → D-glucuronate + H+ + Tolfenamic Acid 1A in the cytosol. N-(2-Methyl-3- Chloro-4-Hydroxyphenyl)-Anthranilic Acid beta-glucuronidase, encoded by 1240772.3.2411_56.peg.
- H2O + Tolfenamic Acid M5A → D-glucuronate + Tolfenamic Acid 1B in the cytosol. Tolfenamic Acid M5A beta-glucuronidase, encoded by 1240772.3.2411_56.peg.
- H2O + Tolfenamic Acid M5B → D-glucuronate + N-(2-Methyl-3-Chloro-5-Hydroxyphenyl)-Anthranilic Acid in the cytosol. Tolfenamic Acid M5B beta-glucuronidase, encoded by 1240772.3.2411_56.peg.
- H2O + N-(2-Methyl-3-Chloro-5-Hydroxyphenyl)-Anthranilic Acid → D-glucuronate + H+ + Tolfenamic Acid 1B in the cytosol. N-(2-Methyl-3-Chloro-5-Hydroxyphenyl)-Anthranilic Acid beta-glucuronidase, encoded by 1240772.3.2411_56.peg.
- H2O + N-(2-Carboxy-3-Chlorophenyl)-Anthranilic Acid → D-glucuronate + H+ + Tolfenamic Acid 4 in the cytosol. N-(2-Carboxy-3-Chlorophenyl)-Anthranilic Acid beta-glucuronidase, encoded by 1240772.3.2411_56.peg.
- H2O + N-(2-Methyl-3-Chloro-4-Metoxyphenyl)-Anthranilic Acid → D-glucuronate + H+ + Tolfenamic Acid 1X in the cytosol. N-(2-Methyl-3-Chloro-4-Metoxyphenyl)-Anthranilic Acid beta-glucuronidase, encoded by 1240772.3.2411_56.peg.
- H2O + Telmisartan Glucuronide → D-glucuronate + H+ + Telmisartan in the cytosol. Telmisartan Glucuronide beta-glucuronidase, encoded by 1240772.3.2411_56.peg.
- H2O + Tolcapone N-Acetyl Amino Glucuronide → D-glucuronate + Tolcapone N-Acetyl Amino Metabolite in the cytosol. Tolcapone N-Acetyl Amino Glucuronide beta-glucuronidase, encoded by 1240772.3.2411_56.peg.
- H2O + Tolcapone Amine Glucuronide → D-glucuronate + Tolcapone Amine Derivative in the cytosol. Tolcapone Amine Glucuronide beta-glucuronidase, encoded by 1240772.3.2411_56.peg.
- H2O + Tolcapone 3-Beta-D-Glucuronide → D-glucuronate + Tolcapone in the cytosol. Tolcapone 3-Beta-D-Glucuronide beta-glucuronidase, encoded by 1240772.3.2411_56.peg.
- H2O + Tempol 1-O-Glucuronide And 4-O-Glucoside → D-glucuronate + H+ + Tempol 4-O-Glucoside in the cytosol. Tempol 1-O-Glucuronide And 4-O-Glucoside beta-glucuronidase, encoded by 1240772.3.2411_56.peg.
- H2O + Tempol 4-O-Glucuronide → D-glucuronate + H+ + Tempol Hydroxylamine in the cytosol. Tempol 4-O-Glucuronide beta-glucuronidase, encoded by 1240772.3.2411_56.peg.
- H2O + thiomethyl-sulphoxide-acetaminophen-glucuronide → D-glucuronate + thiomethyl-sulphoxide-conjugate-acetaminophen in the cytosol. thiomethyl-sulphoxide-acetaminophen-glucuronide beta-glucuronidase, encoded by 1240772.3.2411_56.peg.
- 2 S-Adenosyl-L-homocysteine + Eltrombopag M3 (Glucuronide Conjugate) + 4 H+ + 2 NADH → 2 S-Adenosyl-L-methionine + D-glucuronate + 2 NAD+ + Sb-611855 (Intermediate Of M3) in the cytosol. Eltrombopag M3 (Glucuronide Conjugate) beta-glucuronidase, encoded by 1240772.3.2411_56.peg.
- S-Adenosyl-L-methionine + glucuronide-conjugate of 3-methoxy-acetaminophen + H2O → 3-methoxy-acetaminophen + S-Adenosyl-L-homocysteine + D-glucuronate + H+ in the cytosol. glucuronide-conjugate of 3-methoxy-acetaminophen beta-glucuronidase, encoded by 1240772.3.2411_56.peg.

Genes: 1240772.3.2411_56.peg, 1240772.3.5275_36.peg, 1240772.3.2203_48.peg, 1240772.3.3701.peg